A KEGG organism pathway
Organism: Maribacter sp. 1_2014MBL_MicDiv (Prokaryotes > Bacteria > Bacteroidota > Maribacter)
Projected from a reference pathway through KEGG orthologs, so not all of it need apply to this organism.

[Reactions]
  Sulfatide => Galactosylceramide. Sulfatide + H2O <=> Galactosylceramide + Sulfate (R04856, EC 3.1.6.1). Catalysed by arylsulfatase: YQ22_02095.
  Lactosylceramide => Glucosylceramide. Lactosylceramide + H2O <=> Glucosylceramide + D-Galactose (R03355, EC 3.2.1.23). Catalysed by beta-galactosidase: YQ22_01115, YQ22_01905.
  Gangliotriaosylceramide-II3 sulfate => Lactosylceramide sulfate. Gangliotriaosylceramide-II3 sulfate + H2O <=> Lactosylceramide sulfate + N-Acetyl-D-galactosamine (R12963, EC 3.2.1.52). Catalysed by hexosaminidase: YQ22_13550.
  Globoside => alpha-D-Galactosyl-(1->4)-beta-D-galactosyl-(1->4)-beta-D-glucosyl-(1<->1)-ceramide. alpha-D-Galactosyl-(1->4)-beta-D-galactosyl-(1->4)-beta-D-glucosyl-(1<->1)-ceramide + N-Acetyl-D-galactosamine <=> Globoside + H2O (R04184, EC 3.2.1.52). Catalysed by hexosaminidase: YQ22_13550.
  N-Acetyl-D-galactosaminyl-(N-acetylneuraminyl)-D-galactosyl-D-glucosylceramide => GM3. N-Acetyl-D-galactosaminyl-(N-acetylneuraminyl)-D-galactosyl-D-glucosylceramide + H2O <=> GM3 + N-Acetyl-D-galactosamine (R04586, EC 3.2.1.52). Catalysed by hexosaminidase: YQ22_13550.
  GA2 => Lactosylceramide. GA2 + H2O <=> Lactosylceramide + N-Acetyl-D-galactosamine (R03492, EC 3.2.1.52). Catalysed by hexosaminidase: YQ22_13550.

Name of this pathway: Sphingolipid metabolism - Maribacter sp. 1_2014MBL_MicDiv
KEGG pathway marm00600
Class: Metabolism > Lipid metabolism
